A KEGG organism pathway
Organism: Pseudoalteromonas sp. CuT4-3 (Prokaryotes > Bacteria > other Gammaproteobacteria > Pseudoalteromonas)
Derived from the reference map by orthology, which does not show that the pathway is active here.
Only part of this genome's gene assignments is listed here.

[Reactions]
4-Maleylacetoacetate <=> 4-Fumarylacetoacetate (R03181, EC 5.2.1.2). Catalysed by maleylacetoacetate isomerase: maiA (VOI46_17625).

The pathway described above: Styrene degradation - Pseudoalteromonas sp. CuT4-3
KEGG pathway pscu00643
Class: Metabolism > Xenobiotics biodegradation and metabolism
